Sulfur relay system - Streptococcus pneumoniae OXC141 (serotype 3)
KEGG pathway snx04122
Organism: Streptococcus pneumoniae OXC141 (serotype 3) (Prokaryotes > Bacteria > Bacilli > Streptococcus)
The steps and any description are KEGG's general ones. This genome's genes are matched to them by orthology.
Class: Genetic Information Processing > Folding, sorting and degradation

[Interactions and regulation (reference wiring, genes placed by orthology)]
  SPNOXC10030 [iscS]/SPNOXC07890 [iscS] activates thiI.

[Genes]
  SPNOXC10030: putative cysteine desulfurase [K04487; EC 2.8.1.7]
  SPNOXC07890: putative cysteine desulfhydrase [K04487; EC 2.8.1.7]
  SPNOXC01630: putative tRNA (5-methylaminomethyl-2-thiouridylate)-methyltransferase [K00566; EC 2.8.1.13]
  thiI (SPNOXC07900): putative thiamine biosynthesis protein [K03151; EC 2.8.1.4]
